One subsystem of Path2Models BMID000000142050, a genome-scale metabolic model of Corynebacterium diphtheriae (strain 241): 29 reactions and 42 genes.
The model assigns no subsystems; reactions are grouped by the KEGG pathway of their KEGG reaction, so a group may be only a fragment of its pathway. Arrows are two-way because the pipeline did not curate directions.

1. L-serine hydro-lyase [adding 1-C-(indol-3-yl)glycerol 3-phosphate; L-tryptophan and glyceraldehyde-3-phosphate-forming], EC 4.2.1.20
   H2O + D-glyceraldehyde 3-phosphate + L-tryptophan zwitterion <=> L-serine + (1S,2R)-1-C-(indol-3-yl)glycerol 3-phosphate(2-)  (intracellular)
   Genes: CD241_2231 or CD241_2239 or CD241_2240 or MetaCyc_GHE3_2289_MONOMER or MetaCyc_GHE3_2297_MONOMER or MetaCyc_GHE3_2298_MONOMER

2. (1S,2R)-1-C-(indol-3-yl)glycerol 3-phosphate D-glyceraldehyde-3-phosphate-lyase, EC 4.1.2.8, 4.2.1.20
   indole + D-glyceraldehyde 3-phosphate <=> (1S,2R)-1-C-(indol-3-yl)glycerol 3-phosphate(2-)  (intracellular)
   Genes: CD241_2240 or MetaCyc_GHE3_2298_MONOMER

3. 1-(2-Carboxyphenylamino)-1-deoxy-D-ribulose-5-phosphate carboxy-lyase(cyclizing), EC 4.1.1.48
   H(+) + 1-(2-carboxylatophenylamino)-1-deoxy-D-ribulose 5-phosphate(3-) <=> CO(2) + H2O + (1S,2R)-1-C-(indol-3-yl)glycerol 3-phosphate(2-)  (intracellular)
   Genes: CD241_1493 or CD241_2235 or MetaCyc_GHE3_1527_MONOMER or MetaCyc_GHE3_2293_MONOMER

4. prephenate hydro-lyase (decarboxylating; phenylpyruvate-forming), EC 1.3.1.12, 4.2.1.51, 4.2.1.91
   H(+) + prephenate <=> CO(2) + H2O + keto-phenylpyruvate  (intracellular)
   Genes: CD241_2136 or MetaCyc_GHE3_2191_MONOMER

5. L-arogenate hydro-lyase (decarboxylating; L-phenylalanine-forming), EC 4.2.1.51, 4.2.1.91
   H(+) + L-arogenate(1-) <=> CO(2) + H2O + L-phenylalanine  (intracellular)
   Genes: CD241_2136

6. Prephenate:NAD+ oxidoreductase(decarboxylating), EC 1.3.1.12, 1.3.1.43, 1.3.1.52
   prephenate + NAD(+) <=> NADH(2-) + CO(2) + 3-(4-hydroxyphenyl)pyruvate  (intracellular)
   Genes: CD241_0198 or MetaCyc_GHE3_208_MONOMER

7. L-tyrosine:2-oxoglutarate aminotransferase, EC 2.6.1.1, 2.6.1.5, 2.6.1.57, 2.6.1.9
   2-oxoglutarate + L-tyrosine zwitterion <=> 3-(4-hydroxyphenyl)pyruvate + L-glutamate  (intracellular)
   Genes: CD241_0176 or CD241_1503 or CD241_1614

8. Prephenate:NADP+ oxidoreductase(decarboxylating), EC 1.3.1.13, 1.3.1.43
   CO(2) + 3-(4-hydroxyphenyl)pyruvate + NADPH <=> NADP(+) + prephenate  (intracellular)
   Genes: CD241_0198

9. Shikimate:NADP+ 3-oxidoreductase, EC 1.1.1.25, 1.1.1.282
   H(+) + NADPH + 3-Dehydroshikimate <=> NADP(+) + shikimate  (intracellular)
   Genes: CD241_0915 or CD241_1274 or MetaCyc_GHE3_939_MONOMER or MetaCyc_GHE3_1308_MONOMER

10. ATP:shikimate 3-phosphotransferase, EC 2.7.1.71
   H(+) + 3-phosphoshikimate + ADP <=> ATP + shikimate  (intracellular)
   Genes: CD241_1272 or MetaCyc_GHE3_1306_MONOMER

11. Shikimate:pyrroloquinoline-quinone 3-oxidoreductase, EC 1.1.5.8, 1.1.99.25
   3-Dehydroshikimate + pyrroloquinoline quinol(3-) <=> pyrroloquinoline quinone + shikimate  (intracellular)
   Genes: CD241_0915 or CD241_1274

12. shikimate:NAD+ 3-oxidoreductase, EC 1.1.1.-, 1.1.1.25, 1.1.1.282
   H(+) + NADH(2-) + 3-Dehydroshikimate <=> shikimate + NAD(+)  (intracellular)
   Genes: CD241_0915 or CD241_1274

13. L-phenylalanine:NAD+ oxidoreductase (deaminating), EC 1.4.1.20, 1.4.1.9
   H2O + NAD(+) + L-phenylalanine <=> H(+) + NADH(2-) + NH4(+) + keto-phenylpyruvate  (intracellular)
   Genes: CD241_0176 or CD241_1503 or CD241_1614

14. chorismate pyruvate-lyase (amino-accepting; anthranilate-forming), EC 4.1.3.27
   H(+) + anthranilate + H2O + pyruvate <=> NH4(+) + chorismate(2-)  (intracellular)
   Genes: CD241_2232 or CD241_2233

15. 5-O-(1-Carboxyvinyl)-3-phosphoshikimate phosphate-lyase (chorismate-forming), EC 4.2.3.5
   chorismate(2-) + phosphate <=> 5-O-(1-carboxylatovinyl)-3-phosphonatoshikimate  (intracellular)
   Genes: CD241_1273 or MetaCyc_GHE3_1307_MONOMER

16. Phosphoenolpyruvate:3-phosphoshikimate 5-O-(1-carboxyvinyl)-transferase, EC 2.5.1.19
   3-phosphoshikimate + phosphoenolpyruvate <=> 5-O-(1-carboxylatovinyl)-3-phosphonatoshikimate + phosphate  (intracellular)
   Genes: CD241_0644 or MetaCyc_GHE3_663_MONOMER

17. Chorismate pyruvate-lyase (amino-accepting), EC 4.1.3.27
   H(+) + anthranilate + pyruvate + L-glutamate <=> chorismate(2-) + L-glutamine zwitterion  (intracellular)
   Genes: CD241_2232 or CD241_2233 or MetaCyc_GHE3_2290_MONOMER or MetaCyc_GHE3_2291_MONOMER

18. Chorismate pyruvatemutase, EC 5.4.99.5
   chorismate(2-) <=> prephenate  (intracellular)
   Genes: CD241_0748 or MetaCyc_GHE3_771_MONOMER

19. L-Phenylalanine:oxygen oxidoreductase (deaminating), EC 1.4.3.2
   H2O + dioxygen + L-phenylalanine <=> NH4(+) + keto-phenylpyruvate + hydrogen peroxide  (intracellular)
   Genes: CD241_0176 or CD241_1503 or CD241_1614

20. L-Tyrosine:oxygen oxidoreductase (deaminating), EC 1.4.3.2
   H(+) + H2O + dioxygen + L-tyrosine zwitterion <=> H(+) + NH4(+) + 3-(4-hydroxyphenyl)pyruvate + hydrogen peroxide  (intracellular)
   Genes: CD241_0176 or CD241_1503 or CD241_1614

21. L-tyrosine:pyruvate aminotransferase, EC 2.6.1.58
   pyruvate + L-tyrosine zwitterion <=> 3-(4-hydroxyphenyl)pyruvate + L-alanine zwitterion  (intracellular)
   Genes: CD241_0176 or CD241_1503 or CD241_1614

22. L-phenylalanine:pyruvate aminotransferase, EC 2.6.1.58
   pyruvate + L-phenylalanine <=> keto-phenylpyruvate + L-alanine zwitterion  (intracellular)
   Genes: CD241_0176 or CD241_1503 or CD241_1614

23. L-Phenylalanine:2-oxoglutarate aminotransferase, EC 2.6.1.1, 2.6.1.24, 2.6.1.42, 2.6.1.5, 2.6.1.57, 2.6.1.58, 2.6.1.60, 2.6.1.7, 2.6.1.9
   2-oxoglutarate + L-phenylalanine <=> keto-phenylpyruvate + L-glutamate  (intracellular)
   Genes: CD241_0176 or CD241_1503 or CD241_1614

24. L-serine hydro-lyase (adding indole; L-tryptophan-forming), EC 4.2.1.122, 4.2.1.20
   H2O + L-tryptophan zwitterion <=> indole + L-serine  (intracellular)
   Genes: CD241_2231 or CD241_2239 or CD241_2240 or MetaCyc_GHE3_2297_MONOMER

25. Phosphoenolpyruvate:D-erythrose-4-phosphate C-(1-carboxyvinyl)transferase (phosphate hydrolysing, 2-carboxy-2-oxoethyl-forming), EC 2.5.1.54, 4.1.2.15
   H2O + D-erythrose 4-phosphate(2-) + phosphoenolpyruvate <=> 7-phospho-2-dehydro-3-deoxy-D-arabino-heptonate + phosphate  (intracellular)
   Genes: CD241_1552 or MetaCyc_GHE3_1586_MONOMER

26. 2-Dehydro-3-deoxy-D-arabino-heptonate 7-phosphate phosphate-lyase (cyclyzing), EC 4.2.3.4, 4.6.1.3
   (-)-3-dehydroquinate + phosphate <=> 7-phospho-2-dehydro-3-deoxy-D-arabino-heptonate  (intracellular)
   Genes: CD241_1271 or MetaCyc_GHE3_1305_MONOMER

27. N-(5-Phospho-D-ribosyl)anthranilate:pyrophosphate phosphoribosyl-transferase, EC 2.4.2.18
   anthranilate + 5-phosphoribosyl diphosphate <=> diphosphate(3-) + N-(5-phosphonato-beta-D-ribosyl)anthranilate  (intracellular)
   Genes: CD241_2234 or MetaCyc_GHE3_2292_MONOMER

28. N-(5-Phospho-beta-D-ribosyl)anthranilate ketol-isomerase, EC 5.3.1.24
   N-(5-phosphonato-beta-D-ribosyl)anthranilate <=> 1-(2-carboxylatophenylamino)-1-deoxy-D-ribulose 5-phosphate(3-)  (intracellular)
   Genes: CD241_1498 or CD241_2235 or MetaCyc_GHE3_2293_MONOMER

29. 3-Dehydroquinate hydro-lyase, EC 4.2.1.10
   H2O + 3-Dehydroshikimate <=> (-)-3-dehydroquinate  (intracellular)
   Genes: CD241_1270 or MetaCyc_GHE3_1304_MONOMER

Genes: CD241_2231, CD241_2239, CD241_2240, MetaCyc_GHE3_2289_MONOMER, MetaCyc_GHE3_2297_MONOMER, MetaCyc_GHE3_2298_MONOMER, CD241_0176, CD241_1503, CD241_1614, CD241_1552, MetaCyc_GHE3_1586_MONOMER, CD241_1273, MetaCyc_GHE3_1307_MONOMER, CD241_1493, CD241_2235, MetaCyc_GHE3_1527_MONOMER, MetaCyc_GHE3_2293_MONOMER, CD241_1498, CD241_2234, MetaCyc_GHE3_2292_MONOMER, CD241_2232, CD241_2233, MetaCyc_GHE3_2290_MONOMER, MetaCyc_GHE3_2291_MONOMER, CD241_0748, MetaCyc_GHE3_771_MONOMER, CD241_2136, MetaCyc_GHE3_2191_MONOMER, CD241_0198, MetaCyc_GHE3_208_MONOMER, CD241_0644, MetaCyc_GHE3_663_MONOMER, CD241_1272, MetaCyc_GHE3_1306_MONOMER, CD241_0915, CD241_1274, MetaCyc_GHE3_939_MONOMER, MetaCyc_GHE3_1308_MONOMER, CD241_1270, MetaCyc_GHE3_1304_MONOMER, CD241_1271, MetaCyc_GHE3_1305_MONOMER

Subsystem: Phenylalanine, tyrosine and tryptophan biosynthesis